ECOR38_model (tsuruubi/ECORMA): Glycerophospholipid metabolism
Organism: an organism or community that the file does not name
140 reactions and 26 genes.
The model file names no subsystems; reactions are grouped by the subsystem or pathway that their identifiers have in BiGG, VMH, KEGG or MetaCyc, so a group may be only a fragment of its pathway.

1. 2-acyl-glycerophospho-ethanolamine acyltransferase (n-C14:0) (2AGPEAT140)
   2-Acyl-sn-glycero-3-phosphoethanolamine (n-C14:0) + ATP + Tetradecanoate (n-C14:0) => AMP + Phosphatidylethanolamine (ditetradecanoyl, n-C14:0) + Diphosphate  (cytosol)
   Genes: ECOR38_cds_4643

2. 2-acyl-glycerophospho-ethanolamine acyltransferase (n-C16:0) (2AGPEAT160), EC 2.3.1.40
   2-Acyl-sn-glycero-3-phosphoethanolamine (n-C16:0) + ATP + Hexadecanoate (n-C16:0) => AMP + Phosphatidylethanolamine (dihexadecanoyl, n-C16:0) + Diphosphate  (cytosol)
   Genes: ECOR38_cds_4643

3. 2-acyl-glycerophospho-ethanolamine acyltransferase (n-C18:0) (2AGPEAT180), EC 2.3.1.40
   2-Acyl-sn-glycero-3-phosphoethanolamine (n-C18:0) + ATP + Octadecanoate (n-C18:0) => AMP + Phosphatidylethanolamine (dioctadecanoyl, n-C18:0) + Diphosphate  (cytosol)
   Genes: ECOR38_cds_4643

4. 2-acyl-glycerophospho-ethanolamine acyltransferase (n-C18:1) (2AGPEAT181)
   2-Acyl-sn-glycero-3-phosphoethanolamine (n-C18:1) + ATP + Octadecenoate (n-C18:1) => AMP + Phosphatidylethanolamine (dioctadec-11-enoyl, n-C18:1) + Diphosphate  (cytosol)
   Genes: ECOR38_cds_4643

5. 2-acyl-glycerophospho-glycerol acyltransferase (n-C14:0) (2AGPGAT140)
   2-Acyl-sn-glycero-3-phosphoglycerol (n-C14:0) + ATP + Tetradecanoate (n-C14:0) => AMP + Phosphatidylglycerol (ditetradecanoyl, n-C14:0) + Diphosphate  (cytosol)
   Genes: ECOR38_cds_4643

6. 2-acyl-glycerophospho-glycerol acyltransferase (n-C16:0) (2AGPGAT160)
   2-Acyl-sn-glycero-3-phosphoglycerol (n-C16:0) + ATP + Hexadecanoate (n-C16:0) => AMP + Phosphatidylglycerol (dihexadecanoyl, n-C16:0) + Diphosphate  (cytosol)
   Genes: ECOR38_cds_4643

7. 2-acyl-glycerophospho-glycerol acyltransferase (n-C18:0) (2AGPGAT180)
   2-Acyl-sn-glycero-3-phosphoglycerol (n-C18:0) + ATP + Octadecanoate (n-C18:0) => AMP + Phosphatidylglycerol (dioctadecanoyl, n-C18:0) + Diphosphate  (cytosol)
   Genes: ECOR38_cds_4643

8. 2-acyl-glycerophospho-glycerol acyltransferase (n-C18:1) (2AGPGAT181)
   2-Acyl-sn-glycero-3-phosphoglycerol (n-C18:1) + ATP + Octadecenoate (n-C18:1) => AMP + Phosphatidylglycerol (dioctadec-11-enoyl, n-C18:1) + Diphosphate  (cytosol)
   Genes: ECOR38_cds_4643

9. Acyl-(acyl carrier protein):phosphate acyltransferase (C12:0) (ACPPAT120)
   Dodecanoyl-ACP (n-C12:0ACP) + H+ + Phosphate => Acyl carrier protein + Dodecanoly-phosphate (n-C12:0)  (cytosol)
   Genes: ECOR38_cds_0480 and ECOR38_cds_0484

10. Acyl-phosphate:glycerol-3-phosphate acyltransferase (C12:0) (APG3PAT120)
   Dodecanoly-phosphate (n-C12:0) + Glycerol 3-phosphate => 1-dodecanoyl-sn-glycerol 3-phosphate + H+ + Phosphate  (cytosol)
   Genes: ECOR38_cds_1573

11. 1-tetradecanoyl-sn-glycerol 3-phosphate O-acyltransferase (n-C12:0) (AGPAT120), EC 2.3.1.51
   1-dodecanoyl-sn-glycerol 3-phosphate + Dodecanoyl-ACP (n-C12:0ACP) => Acyl carrier protein + 1,2-didodecanoyl-sn-glycerol 3-phosphate  (cytosol)
   Genes: ECOR38_cds_1527

12. CDP-diacylglycerol synthetase (n-C12:0) (DASYN120), EC 2.7.7.41
   CTP + H+ + 1,2-didodecanoyl-sn-glycerol 3-phosphate => CDP-1,2-didodecanoylglycerol + Diphosphate  (cytosol)
   Genes: ECOR38_cds_3117 or ECOR38_cds_3288

13. CDP-Diacylglycerol pyrophostatase (n-C12:0) (CDAPPA120), EC 3.6.1.26
   CDP-1,2-didodecanoylglycerol + H2O => CMP + 2 H+ + 1,2-didodecanoyl-sn-glycerol 3-phosphate  (cytosol)
   Genes: ECOR38_cds_2117

14. Phosphatidate phosphatase (n-C12:0) (PAPA120)
   H2O + 1,2-didodecanoyl-sn-glycerol 3-phosphate => 1,2-Diacyl-sn-glycerol (didodecanoyl, n-C12:0) + Phosphate  (cytosol)
   Genes: ECOR38_cds_2462

15. Diacylglycerol kinase (n-C12:0) (DAGK120)
   1,2-Diacyl-sn-glycerol (didodecanoyl, n-C12:0) + ATP => ADP + H+ + 1,2-didodecanoyl-sn-glycerol 3-phosphate  (cytosol)
   Genes: ECOR38_cds_1724

16. Phosphatidylglycerol synthase (n-C12:0) (PGSA120), EC 2.7.8.5
   CDP-1,2-didodecanoylglycerol + Glycerol 3-phosphate => CMP + H+ + Phosphatidylglycerophosphate (didodecanoyl, n-C12:0)  (cytosol)
   Genes: ECOR38_cds_0060

17. Phosphatidylglycerol phosphate phosphatase (n-C14:0) (PGPP120), EC 3.1.3.27
   H2O + Phosphatidylglycerophosphate (didodecanoyl, n-C12:0) => Phosphatidylglycerol (didodecanoyl, n-C12:0) + Phosphate  (cytosol)
   Genes: ECOR38_cds_2462 or ECOR38_cds_2604

18. Phosphatidylserine syntase (n-C12:0) (PSSA120), EC 2.7.8.8
   CDP-1,2-didodecanoylglycerol + L-Serine => CMP + H+ + Phosphatidylserine (didodecanoyl, n-C12:0)  (cytosol)
   Genes: ECOR38_cds_4766

19. Phosphatidylserine decarboxylase (n-C12:0) (PSD120), EC 4.1.1.65
   H+ + Phosphatidylserine (didodecanoyl, n-C12:0) => CO2 + Phosphatidylethanolamine (didodecanoyl, n-C12:0)  (cytosol)
   Genes: ECOR38_cds_1191

20. Acylphosphatase (C12:0) (APH120)
   Dodecanoly-phosphate (n-C12:0) + H2O => Dodecanoate (n-C12:0) + 2 H+ + Phosphate  (cytosol)
   Genes: ECOR38_cds_0590

21. 2-acyl-glycerophospho-ethanolamine acyltransferase (n-C12:0) (2AGPEAT120)
   2-Acyl-sn-glycero-3-phosphoethanolamine (n-C12:0) + ATP + Dodecanoate (n-C12:0) => AMP + Phosphatidylethanolamine (didodecanoyl, n-C12:0) + Diphosphate  (cytosol)
   Genes: ECOR38_cds_4643

22. 2-acyl-glycerophospho-glycerol acyltransferase (n-C12:0) (2AGPGAT120)
   2-Acyl-sn-glycero-3-phosphoglycerol (n-C12:0) + ATP + Dodecanoate (n-C12:0) => AMP + Phosphatidylglycerol (didodecanoyl, n-C12:0) + Diphosphate  (cytosol)
   Genes: ECOR38_cds_4643

23. Acyl-(acyl carrier protein):phosphate acyltransferase (C14:1) (ACPPAT141)
   H+ + Phosphate + Cis-tetradec-7-enoyl-[acyl-carrier protein] (n-C14:1) => Acyl carrier protein + Tetradecanoyl-phosphate (n-C14:1)  (cytosol)
   Genes: ECOR38_cds_0480 and ECOR38_cds_0484

24. Acyl-phosphate:glycerol-3-phosphate acyltransferase (C14:1) (APG3PAT141)
   Glycerol 3-phosphate + Tetradecanoyl-phosphate (n-C14:1) => 1-tetradec-7-enoyl-sn-glycerol 3-phosphate + H+ + Phosphate  (cytosol)
   Genes: ECOR38_cds_1573

25. 1-tetradec-7-enoyl-sn-glycerol 3-phosphate O-acyltransferase (n-C14:1) (AGPAT141), EC 2.3.1.51
   1-tetradec-7-enoyl-sn-glycerol 3-phosphate + Cis-tetradec-7-enoyl-[acyl-carrier protein] (n-C14:1) => Acyl carrier protein + 1,2-ditetradec-7-enoyl-sn-glycerol 3-phosphate  (cytosol)
   Genes: ECOR38_cds_1527

26. CDP-diacylglycerol synthetase (n-C14:1) (DASYN141), EC 2.7.7.41
   CTP + H+ + 1,2-ditetradec-7-enoyl-sn-glycerol 3-phosphate => CDP-1,2-ditetradec-7-enoylglycerol + Diphosphate  (cytosol)
   Genes: ECOR38_cds_3117 or ECOR38_cds_3288

27. CDP-Diacylglycerol pyrophostatase (n-C14:1) (CDAPPA141), EC 3.6.1.26
   CDP-1,2-ditetradec-7-enoylglycerol + H2O => CMP + 2 H+ + 1,2-ditetradec-7-enoyl-sn-glycerol 3-phosphate  (cytosol)
   Genes: ECOR38_cds_2117

28. Phosphatidate phosphatase (n-C14:1) (PAPA141)
   H2O + 1,2-ditetradec-7-enoyl-sn-glycerol 3-phosphate => 1,2-Diacyl-sn-glycerol (ditetradec-7-enoyl, n-C14:1) + Phosphate  (cytosol)
   Genes: ECOR38_cds_2462

29. Diacylglycerol kinase (n-C14:1) (DAGK141)
   1,2-Diacyl-sn-glycerol (ditetradec-7-enoyl, n-C14:1) + ATP => ADP + H+ + 1,2-ditetradec-7-enoyl-sn-glycerol 3-phosphate  (cytosol)
   Genes: ECOR38_cds_1724

30. Phosphatidylglycerol synthase (n-C14:1) (PGSA141)
   CDP-1,2-ditetradec-7-enoylglycerol + Glycerol 3-phosphate => CMP + H+ + Phosphatidylglycerophosphate (ditetradec-7-enoyl, n-C14:1)  (cytosol)
   Genes: ECOR38_cds_0060

31. Phosphatidylglycerol phosphate phosphatase (n-C14:1) (PGPP141)
   H2O + Phosphatidylglycerophosphate (ditetradec-7-enoyl, n-C14:1) => Phosphatidylglycerol (ditetradec-7-enoyl, n-C14:1) + Phosphate  (cytosol)
   Genes: ECOR38_cds_2462 or ECOR38_cds_2604

32. Phosphatidylserine syntase (n-C14:1) (PSSA141)
   CDP-1,2-ditetradec-7-enoylglycerol + L-Serine => CMP + H+ + Phosphatidylserine (ditetradec-7-enoyl, n-C14:1)  (cytosol)
   Genes: ECOR38_cds_4766

33. Phosphatidylserine decarboxylase (n-C14:1) (PSD141)
   H+ + Phosphatidylserine (ditetradec-7-enoyl, n-C14:1) => CO2 + Phosphatidylethanolamine (ditetradec-7-enoyl, n-C14:1)  (cytosol)
   Genes: ECOR38_cds_1191

34. Acylphosphatase (C14:1) (APH141)
   H2O + Tetradecanoyl-phosphate (n-C14:1) => 2 H+ + Phosphate + Tetradecenoate (n-C14:1)  (cytosol)
   Genes: ECOR38_cds_0590

35. 2-acyl-glycerophospho-ethanolamine acyltransferase (n-C14:1) (2AGPEAT141)
   2-Acyl-sn-glycero-3-phosphoethanolamine (n-C14:1) + ATP + Tetradecenoate (n-C14:1) => AMP + Phosphatidylethanolamine (ditetradec-7-enoyl, n-C14:1) + Diphosphate  (cytosol)
   Genes: ECOR38_cds_4643

36. 2-acyl-glycerophospho-glycerol acyltransferase (n-C14:1) (2AGPGAT141)
   2-Acyl-sn-glycero-3-phosphoglycerol (n-C14:1) + ATP + Tetradecenoate (n-C14:1) => AMP + Phosphatidylglycerol (ditetradec-7-enoyl, n-C14:1) + Diphosphate  (cytosol)
   Genes: ECOR38_cds_4643

37. Acyl-(acyl carrier protein):phosphate acyltransferase (C16:1) (ACPPAT161)
   H+ + Cis-hexadec-9-enoyl-[acyl-carrier protein] (n-C16:1) + Phosphate => Acyl carrier protein + Hexadecanoyl-phosphate (n-C16:1)  (cytosol)
   Genes: ECOR38_cds_0480 and ECOR38_cds_0484

38. Acyl-phosphate:glycerol-3-phosphate acyltransferase (C16:1) (APG3PAT161)
   Glycerol 3-phosphate + Hexadecanoyl-phosphate (n-C16:1) => 1-hexadec-9-enoyl-sn-glycerol 3-phosphate + H+ + Phosphate  (cytosol)
   Genes: ECOR38_cds_1573

39. 1-hexadec-7-enoyl-sn-glycerol 3-phosphate O-acyltransferase (n-C16:1) (AGPAT161), EC 2.3.1.51
   1-hexadec-9-enoyl-sn-glycerol 3-phosphate + Cis-hexadec-9-enoyl-[acyl-carrier protein] (n-C16:1) => Acyl carrier protein + 1,2-dihexadec-9-enoyl-sn-glycerol 3-phosphate  (cytosol)
   Genes: ECOR38_cds_1527

40. CDP-diacylglycerol synthetase (n-C16:1) (DASYN161), EC 2.7.7.41
   CTP + H+ + 1,2-dihexadec-9-enoyl-sn-glycerol 3-phosphate => CDP-1,2-dihexadec-9-enoylglycerol + Diphosphate  (cytosol)
   Genes: ECOR38_cds_3117 or ECOR38_cds_3288

41. CDP-Diacylglycerol pyrophostatase (n-C16:1) (CDAPPA161), EC 3.6.1.26
   CDP-1,2-dihexadec-9-enoylglycerol + H2O => CMP + 2 H+ + 1,2-dihexadec-9-enoyl-sn-glycerol 3-phosphate  (cytosol)
   Genes: ECOR38_cds_2117

42. Phosphatidate phosphatase (n-C16:1) (PAPA161)
   H2O + 1,2-dihexadec-9-enoyl-sn-glycerol 3-phosphate => 1,2-Diacyl-sn-glycerol (dihexadec-9-enoyl, n-C16:1) + Phosphate  (cytosol)
   Genes: ECOR38_cds_2462

43. Diacylglycerol kinase (n-C16:1) (DAGK161)
   1,2-Diacyl-sn-glycerol (dihexadec-9-enoyl, n-C16:1) + ATP => ADP + H+ + 1,2-dihexadec-9-enoyl-sn-glycerol 3-phosphate  (cytosol)
   Genes: ECOR38_cds_1724

44. Phosphatidylglycerol synthase (n-C16:1) (PGSA161), EC 2.7.8.5
   CDP-1,2-dihexadec-9-enoylglycerol + Glycerol 3-phosphate => CMP + H+ + Phosphatidylglycerophosphate (dihexadec-9-enoyl, n-C16:1)  (cytosol)
   Genes: ECOR38_cds_0060

45. Phosphatidylglycerol phosphate phosphatase (n-C16:1) (PGPP161), EC 3.1.3.27
   H2O + Phosphatidylglycerophosphate (dihexadec-9-enoyl, n-C16:1) => Phosphatidylglycerol (dihexadec-9-enoyl, n-C16:1) + Phosphate  (cytosol)
   Genes: ECOR38_cds_2462 or ECOR38_cds_2604

46. Phosphatidylserine syntase (n-C16:1) (PSSA161), EC 2.7.8.8
   CDP-1,2-dihexadec-9-enoylglycerol + L-Serine => CMP + H+ + Phosphatidylserine (dihexadec-9-enoyl, n-C16:1)  (cytosol)
   Genes: ECOR38_cds_4766

47. Phosphatidylserine decarboxylase (n-C16:1) (PSD161), EC 4.1.1.65
   H+ + Phosphatidylserine (dihexadec-9-enoyl, n-C16:1) => CO2 + Phosphatidylethanolamine (dihexadec-9enoyl, n-C16:1)  (cytosol)
   Genes: ECOR38_cds_1191

48. Acylphosphatase (C16:1) (APH161)
   H2O + Hexadecanoyl-phosphate (n-C16:1) => 2 H+ + Hexadecenoate (n-C16:1) + Phosphate  (cytosol)
   Genes: ECOR38_cds_0590

49. 2-acyl-glycerophospho-ethanolamine acyltransferase (n-C16:1) (2AGPEAT161)
   2-Acyl-sn-glycero-3-phosphoethanolamine (n-C16:1) + ATP + Hexadecenoate (n-C16:1) => AMP + Phosphatidylethanolamine (dihexadec-9enoyl, n-C16:1) + Diphosphate  (cytosol)
   Genes: ECOR38_cds_4643

50. 2-acyl-glycerophospho-glycerol acyltransferase (n-C16:1) (2AGPGAT161)
   2-Acyl-sn-glycero-3-phosphoglycerol (n-C16:1) + ATP + Hexadecenoate (n-C16:1) => AMP + Phosphatidylglycerol (dihexadec-9-enoyl, n-C16:1) + Diphosphate  (cytosol)
   Genes: ECOR38_cds_4643

51. Aldose reductase (acetol) (ALR4x)
   Acetol cytosol + H+ + NADH => (R)-Propane-1,2-diol + NAD+  (cytosol)
   Genes: ECOR38_cds_2083

52. Glycerophosphodiester phosphodiesterase (Glycerophosphocholine) (GPDDA1), EC 3.1.4.2, 3.1.4.46
   Sn-Glycero-3-phosphocholine + H2O => Choline + Glycerol 3-phosphate + H+  (cytosol)
   Genes: ECOR38_cds_0889

53. Glycerol-3-phosphate acyltransferase (C12:0) (G3PAT120), EC 2.3.1.15
   Dodecanoyl-ACP (n-C12:0ACP) + Glycerol 3-phosphate => 1-dodecanoyl-sn-glycerol 3-phosphate + Acyl carrier protein  (cytosol)
   Genes: ECOR38_cds_1723 or (ECOR38_cds_0480 and ECOR38_cds_1723)

54. Glycerol-3-phosphate acyltransferase (C14:1) (G3PAT141), EC 2.3.1.15
   Glycerol 3-phosphate + Cis-tetradec-7-enoyl-[acyl-carrier protein] (n-C14:1) => 1-tetradec-7-enoyl-sn-glycerol 3-phosphate + Acyl carrier protein  (cytosol)
   Genes: ECOR38_cds_1723 or (ECOR38_cds_0480 and ECOR38_cds_1723)

55. Glycerol-3-phosphate acyltransferase (C16:1) (G3PAT161), EC 2.3.1.15
   Glycerol 3-phosphate + Cis-hexadec-9-enoyl-[acyl-carrier protein] (n-C16:1) => 1-hexadec-9-enoyl-sn-glycerol 3-phosphate + Acyl carrier protein  (cytosol)
   Genes: ECOR38_cds_1723 or (ECOR38_cds_0480 and ECOR38_cds_1723)

56. Phosphatidylglycerol synthase (n-C14:0) (PGSA140)
   CDP-1,2-ditetradecanoylglycerol + Glycerol 3-phosphate => CMP + H+ + Phosphatidylglycerophosphate (ditetradecanoyl, n-C14:0)  (cytosol)
   Genes: ECOR38_cds_0060

57. Phosphatidylglycerol phosphate phosphatase (n-C14:0) (PGPP140)
   H2O + Phosphatidylglycerophosphate (ditetradecanoyl, n-C14:0) => Phosphatidylglycerol (ditetradecanoyl, n-C14:0) + Phosphate  (cytosol)
   Genes: ECOR38_cds_2462 or ECOR38_cds_2604

58. Phosphatidylglycerol synthase (n-C16:0) (PGSA160), EC 2.7.8.5
   CDP-1,2-dihexadecanoylglycerol + Glycerol 3-phosphate => CMP + H+ + Phosphatidylglycerophosphate (dihexadecanoyl, n-C16:0)  (cytosol)
   Genes: ECOR38_cds_0060

59. Phosphatidylglycerol phosphate phosphatase (n-C16:0) (PGPP160), EC 3.1.3.27
   H2O + Phosphatidylglycerophosphate (dihexadecanoyl, n-C16:0) => Phosphatidylglycerol (dihexadecanoyl, n-C16:0) + Phosphate  (cytosol)
   Genes: ECOR38_cds_2462 or ECOR38_cds_2604

60. Phosphatidylglycerol synthase (n-C18:0) (PGSA180), EC 2.7.8.5
   CDP-1,2-dioctadecanoylglycerol + Glycerol 3-phosphate => CMP + H+ + Phosphatidylglycerophosphate (dioctadecanoyl, n-C18:0)  (cytosol)
   Genes: ECOR38_cds_0060

61. Phosphatidylglycerol phosphate phosphatase (n-C18:0) (PGPP180), EC 3.1.3.27
   H2O + Phosphatidylglycerophosphate (dioctadecanoyl, n-C18:0) => Phosphatidylglycerol (dioctadecanoyl, n-C18:0) + Phosphate  (cytosol)
   Genes: ECOR38_cds_2462 or ECOR38_cds_2604

62. Phosphatidylglycerol synthase (n-C18:1) (PGSA181), EC 2.7.8.5
   CDP-1,2-dioctadec-11-enoylglycerol + Glycerol 3-phosphate => CMP + H+ + Phosphatidylglycerophosphate (dioctadec-11-enoyl, n-C18:1)  (cytosol)
   Genes: ECOR38_cds_0060

63. Phosphatidylglycerol phosphate phosphatase (n-C18:1) (PGPP181), EC 3.1.3.27
   H2O + Phosphatidylglycerophosphate (dioctadec-11-enoyl, n-C18:1) => Phosphatidylglycerol (dioctadec-11-enoyl, n-C18:1) + Phosphate  (cytosol)
   Genes: ECOR38_cds_2462 or ECOR38_cds_2604

64. Glycerophosphodiester phosphodiesterase (Glycerophosphocholine) (GPDDA1pp), EC 3.1.4.2, 3.1.4.46
   Sn-Glycero-3-phosphocholine + H2O => Choline + Glycerol 3-phosphate + H+  (periplasm)
   Genes: ECOR38_cds_1691

65. Glycerophosphodiester phosphodiesterase (Glycerophosphoethanolamine) (GPDDA2pp), EC 3.1.4.2, 3.1.4.46
   Sn-Glycero-3-phosphoethanolamine + H2O => Ethanolamine + Glycerol 3-phosphate + H+  (periplasm)
   Genes: ECOR38_cds_1691

66. Glycerophosphodiester phosphodiesterase (Glycerophosphoserine) (GPDDA3), EC 3.1.4.46
   Glycerophosphoserine + H2O => Glycerol 3-phosphate + H+ + L-Serine  (cytosol)
   Genes: ECOR38_cds_0889

67. Glycerophosphodiester phosphodiesterase (Glycerophosphoserine) (GPDDA3pp), EC 3.1.4.46
   Glycerophosphoserine + H2O => Glycerol 3-phosphate + H+ + L-Serine  (periplasm)
   Genes: ECOR38_cds_1691

68. Glycerophosphodiester phosphodiesterase (Glycerophosphoglycerol) (GPDDA4pp), EC 3.1.4.46
   Glycerophosphoglycerol + H2O => Glycerol 3-phosphate + Glycerol + H+  (periplasm)
   Genes: ECOR38_cds_1691

69. Cardiolipin synthase (periplasmic, n-C12:0) (CLPNS120pp)
   2 Phosphatidylglycerol (didodecanoyl, n-C12:0) <=> Cardiolipin (tetradodecanoyl, n-C12:0) + Glycerol  (periplasm)
   Genes: ECOR38_cds_0527 or ECOR38_cds_2260 or ECOR38_cds_4492

70. Cardiolipin hydrolase (periplasm, n-C12:0) (CLPNH120pp)
   Cardiolipin (tetradodecanoyl, n-C12:0) + H2O => H+ + 1,2-didodecanoyl-sn-glycerol 3-phosphate + Phosphatidylglycerol (didodecanoyl, n-C12:0)  (periplasm)

71. Phospholipase A1 (phosphatidate, n-C12:0) (periplasm) (PLIPA1A120pp), EC 3.1.1.32
   H2O + 1,2-didodecanoyl-sn-glycerol 3-phosphate => 2-dodecanoyl-sn-glycerol 3-phosphate + Dodecanoate (n-C12:0)  (periplasm)
   Genes: ECOR38_cds_3006

72. Phospholipase A1 (phosphatidylglycerol, n-C12:0) (periplasm) (PLIPA1G120pp)
   H2O + Phosphatidylglycerol (didodecanoyl, n-C12:0) => 2-Acyl-sn-glycero-3-phosphoglycerol (n-C12:0) + Dodecanoate (n-C12:0) + H+  (periplasm)
   Genes: ECOR38_cds_3006

73. Cardiolipin synthase (periplasmic, n-C14:0) (CLPNS140pp)
   2 Phosphatidylglycerol (ditetradecanoyl, n-C14:0) <=> Cardiolipin (tetratetradecanoyl, n-C14:0) + Glycerol  (periplasm)
   Genes: ECOR38_cds_0527 or ECOR38_cds_2260 or ECOR38_cds_4492

74. Cardiolipin hydrolase (periplasm, n-C14:0) (CLPNH140pp)
   Cardiolipin (tetratetradecanoyl, n-C14:0) + H2O => H+ + 1,2-ditetradecanoyl-sn-glycerol 3-phosphate + Phosphatidylglycerol (ditetradecanoyl, n-C14:0)  (periplasm)

75. Phosphatidate phosphatase (periplasmic, n-C14:0) (PAPA140pp)
   H2O + 1,2-ditetradecanoyl-sn-glycerol 3-phosphate => 1,2-Diacyl-sn-glycerol (ditetradecanoyl, n-C14:0) + Phosphate  (periplasm)
   Genes: ECOR38_cds_2462

76. Phospholipase A1 (phosphatidylglycerol, n-C14:0) (periplasm) (PLIPA1G140pp)
   H2O + Phosphatidylglycerol (ditetradecanoyl, n-C14:0) => 2-Acyl-sn-glycero-3-phosphoglycerol (n-C14:0) + H+ + Tetradecanoate (n-C14:0)  (periplasm)
   Genes: ECOR38_cds_3006

77. Cardiolipin synthase (periplasmic, n-C14:1) (CLPNS141pp)
   2 Phosphatidylglycerol (ditetradec-7-enoyl, n-C14:1) <=> Cardiolipin (tetratetradec-7-enoyl, n-C14:1) + Glycerol  (periplasm)
   Genes: ECOR38_cds_0527 or ECOR38_cds_2260 or ECOR38_cds_4492

78. Cardiolipin hydrolase (periplasm, n-C14:1) (CLPNH141pp)
   Cardiolipin (tetratetradec-7-enoyl, n-C14:1) + H2O => H+ + 1,2-ditetradec-7-enoyl-sn-glycerol 3-phosphate + Phosphatidylglycerol (ditetradec-7-enoyl, n-C14:1)  (periplasm)

79. Phospholipase A1 (phosphatidate, n-C14:1) (periplasm) (PLIPA1A141pp), EC 3.1.1.32
   H2O + 1,2-ditetradec-7-enoyl-sn-glycerol 3-phosphate => 2-tetradec-7-enoyl-sn-glycerol 3-phosphate + Tetradecenoate (n-C14:1)  (periplasm)
   Genes: ECOR38_cds_3006

80. Phospholipase A1 (phosphatidylglycerol, n-C14:1) (periplasm) (PLIPA1G141pp)
   H2O + Phosphatidylglycerol (ditetradec-7-enoyl, n-C14:1) => 2-Acyl-sn-glycero-3-phosphoglycerol (n-C14:1) + H+ + Tetradecenoate (n-C14:1)  (periplasm)
   Genes: ECOR38_cds_3006

81. Cardiolipin synthase (periplasmic, n-C16:0) (CLPNS160pp)
   2 Phosphatidylglycerol (dihexadecanoyl, n-C16:0) <=> Cardiolipin (tetrahexadecanoyl, n-C16:0) + Glycerol  (periplasm)
   Genes: ECOR38_cds_0527 or ECOR38_cds_2260 or ECOR38_cds_4492

82. Cardiolipin hydrolase (periplasm, n-C16:0) (CLPNH160pp)
   Cardiolipin (tetrahexadecanoyl, n-C16:0) + H2O => H+ + 1,2-dihexadecanoyl-sn-glycerol 3-phosphate + Phosphatidylglycerol (dihexadecanoyl, n-C16:0)  (periplasm)

83. Phosphatidate phosphatase (periplasmic, n-C16:0) (PAPA160pp), EC 3.1.3.4
   H2O + 1,2-dihexadecanoyl-sn-glycerol 3-phosphate => 1,2-Diacyl-sn-glycerol (dihexadecanoyl, n-C16:0) + Phosphate  (periplasm)
   Genes: ECOR38_cds_2462

84. Phospholipase A1 (phosphatidylglycerol, n-C16:0) (periplasm) (PLIPA1G160pp)
   H2O + Phosphatidylglycerol (dihexadecanoyl, n-C16:0) => 2-Acyl-sn-glycero-3-phosphoglycerol (n-C16:0) + H+ + Hexadecanoate (n-C16:0)  (periplasm)
   Genes: ECOR38_cds_3006

85. Cardiolipin synthase (periplasmic, n-C16:1) (CLPNS161pp)
   2 Phosphatidylglycerol (dihexadec-9-enoyl, n-C16:1) <=> Cardiolipin (tetrahexadec-9-enoyl, n-C16:1) + Glycerol  (periplasm)
   Genes: ECOR38_cds_0527 or ECOR38_cds_2260 or ECOR38_cds_4492

86. Cardiolipin hydrolase (periplasm, n-C16:1) (CLPNH161pp)
   Cardiolipin (tetrahexadec-9-enoyl, n-C16:1) + H2O => H+ + 1,2-dihexadec-9-enoyl-sn-glycerol 3-phosphate + Phosphatidylglycerol (dihexadec-9-enoyl, n-C16:1)  (periplasm)

87. Phospholipase A1 (phosphatidate, n-C16:1) (periplasm) (PLIPA1A161pp)
   H2O + 1,2-dihexadec-9-enoyl-sn-glycerol 3-phosphate => 2-hexadec-9-enoyl-sn-glycerol 3-phosphate + Hexadecenoate (n-C16:1)  (periplasm)
   Genes: ECOR38_cds_3006

88. Phospholipase A1 (phosphatidylglycerol, n-C16:1) (periplasm) (PLIPA1G161pp)
   H2O + Phosphatidylglycerol (dihexadec-9-enoyl, n-C16:1) => 2-Acyl-sn-glycero-3-phosphoglycerol (n-C16:1) + H+ + Hexadecenoate (n-C16:1)  (periplasm)
   Genes: ECOR38_cds_3006

89. Cardiolipin synthase (periplasmic, n-C18:0) (CLPNS180pp)
   2 Phosphatidylglycerol (dioctadecanoyl, n-C18:0) <=> Cardiolipin (tetraoctadecanoyl, n-C18:0) + Glycerol  (periplasm)
   Genes: ECOR38_cds_0527 or ECOR38_cds_2260 or ECOR38_cds_4492

90. Cardiolipin hydrolase (periplasm, n-C18:0) (CLPNH180pp)
   Cardiolipin (tetraoctadecanoyl, n-C18:0) + H2O => H+ + 1,2-dioctadecanoyl-sn-glycerol 3-phosphate + Phosphatidylglycerol (dioctadecanoyl, n-C18:0)  (periplasm)

91. Phosphatidate phosphatase (periplasmic, n-C18:0) (PAPA180pp)
   H2O + 1,2-dioctadecanoyl-sn-glycerol 3-phosphate => 1,2-Diacyl-sn-glycerol (dioctadecanoyl, n-C18:0) + Phosphate  (periplasm)
   Genes: ECOR38_cds_2462

92. Phospholipase A1 (phosphatidylglycerol, n-C18:0) (periplasm) (PLIPA1G180pp)
   H2O + Phosphatidylglycerol (dioctadecanoyl, n-C18:0) => 2-Acyl-sn-glycero-3-phosphoglycerol (n-C18:0) + H+ + Octadecanoate (n-C18:0)  (periplasm)
   Genes: ECOR38_cds_3006

93. Cardiolipin synthase (periplasmic, n-C18:1) (CLPNS181pp)
   2 Phosphatidylglycerol (dioctadec-11-enoyl, n-C18:1) <=> Cardiolipin (tetraoctadec-11-enoyl, n-C18:1) + Glycerol  (periplasm)
   Genes: ECOR38_cds_0527 or ECOR38_cds_2260 or ECOR38_cds_4492

94. Cardiolipin hydrolase (periplasm, n-C18:1) (CLPNH181pp)
   Cardiolipin (tetraoctadec-11-enoyl, n-C18:1) + H2O => H+ + 1,2-dioctadec-11-enoyl-sn-glycerol 3-phosphate + Phosphatidylglycerol (dioctadec-11-enoyl, n-C18:1)  (periplasm)

95. Phosphatidate phosphatase (periplasmic, n-C18:1) (PAPA181pp)
   H2O + 1,2-dioctadec-11-enoyl-sn-glycerol 3-phosphate => 1,2-Diacyl-sn-glycerol (dioctadec-11-enoyl, n-C18:1) + Phosphate  (periplasm)
   Genes: ECOR38_cds_2462

96. Phospholipase A1 (phosphatidylglycerol, n-C18:1) (periplasm) (PLIPA1G181pp)
   H2O + Phosphatidylglycerol (dioctadec-11-enoyl, n-C18:1) => 2-Acyl-sn-glycero-3-phosphoglycerol (n-C18:1) + H+ + Octadecenoate (n-C18:1)  (periplasm)
   Genes: ECOR38_cds_3006

97. Glycerophosphodiester phosphodiesterase (Glycerophosphoinositol) (GPDDA5), EC 3.1.4.44
   Sn-Glycero-3-phospho-1-inositol + H2O => Glycerol 3-phosphate + H+ + Myo-Inositol  (cytosol)
   Genes: ECOR38_cds_0889

98. CDPPT160
   CDP-1,2-dihexadecanoylglycerol + Myo-Inositol => CMP + H+ + Phosphatidyl 1D myo inositol  (cytosol)
   Genes: ECOR38_cds_3289

99. Glycerophosphodiester phosphodiesterase (Glycerophosphoinositol) (GPDDA5pp), EC 3.1.4.44
   Sn-Glycero-3-phospho-1-inositol + H2O => Glycerol 3-phosphate + H+ + Myo-Inositol  (periplasm)
   Genes: ECOR38_cds_1691

100. Lysophospholipase L2 (2-acylglycerophosphotidate, n-C12:0) (LPLIPAL2A120), EC 3.1.1.5
   2-dodecanoyl-sn-glycerol 3-phosphate + H2O => Dodecanoate (n-C12:0) + Glycerol 3-phosphate + 2 H+  (cytosol)
   Genes: ECOR38_cds_3010

101. Lysophospholipase L2 (2-acylglycerophosphotidate, n-C14:1) (LPLIPAL2A141), EC 3.1.1.5
   2-tetradec-7-enoyl-sn-glycerol 3-phosphate + H2O => Glycerol 3-phosphate + 2 H+ + Tetradecenoate (n-C14:1)  (cytosol)
   Genes: ECOR38_cds_3010

102. Lysophospholipase L2 (2-acylglycerophosphotidate, n-C16:1) (LPLIPAL2A161)
   2-hexadec-9-enoyl-sn-glycerol 3-phosphate + H2O => Glycerol 3-phosphate + 2 H+ + Hexadecenoate (n-C16:1)  (cytosol)
   Genes: ECOR38_cds_3010

103. Lysophospholipase L2 (2-acylglycerophosphoethanolamine, n-C12:0) (LPLIPAL2E120)
   2-Acyl-sn-glycero-3-phosphoethanolamine (n-C12:0) + H2O => Dodecanoate (n-C12:0) + Sn-Glycero-3-phosphoethanolamine + H+  (cytosol)
   Genes: ECOR38_cds_3010

104. Glycerophosphodiester phosphodiesterase (Glycerophosphoethanolamine) (GPDDA2), EC 3.1.4.2, 3.1.4.46
   Sn-Glycero-3-phosphoethanolamine + H2O => Ethanolamine + Glycerol 3-phosphate + H+  (cytosol)
   Genes: ECOR38_cds_0889

105. Lysophospholipase L2 (2-acylglycerophosphoethanolamine, n-C14:1) (LPLIPAL2E141)
   2-Acyl-sn-glycero-3-phosphoethanolamine (n-C14:1) + H2O => Sn-Glycero-3-phosphoethanolamine + H+ + Tetradecenoate (n-C14:1)  (cytosol)
   Genes: ECOR38_cds_3010

106. Lysophospholipase L2 (2-acylglycerophosphoethanolamine, n-C16:1) (LPLIPAL2E161)
   2-Acyl-sn-glycero-3-phosphoethanolamine (n-C16:1) + H2O => Sn-Glycero-3-phosphoethanolamine + H+ + Hexadecenoate (n-C16:1)  (cytosol)
   Genes: ECOR38_cds_3010

107. Lysophospholipase L2 (2-acylglycerophosphoglycerol, n-C12:0) (LPLIPAL2G120)
   2-Acyl-sn-glycero-3-phosphoglycerol (n-C12:0) + H2O => Dodecanoate (n-C12:0) + Glycerophosphoglycerol + H+  (cytosol)
   Genes: ECOR38_cds_3010

108. Glycerophosphodiester phosphodiesterase (Glycerophosphoglycerol) (GPDDA4), EC 3.1.4.46
   Glycerophosphoglycerol + H2O => Glycerol 3-phosphate + Glycerol + H+  (cytosol)
   Genes: ECOR38_cds_0889

109. Lysophospholipase L2 (2-acylglycerophosphoglycerol, n-C14:1) (LPLIPAL2G141)
   2-Acyl-sn-glycero-3-phosphoglycerol (n-C14:1) + H2O => Glycerophosphoglycerol + H+ + Tetradecenoate (n-C14:1)  (cytosol)
   Genes: ECOR38_cds_3010

110. Lysophospholipase L2 (2-acylglycerophosphoglycerol, n-C16:1) (LPLIPAL2G161)
   2-Acyl-sn-glycero-3-phosphoglycerol (n-C16:1) + H2O => Glycerophosphoglycerol + H+ + Hexadecenoate (n-C16:1)  (cytosol)
   Genes: ECOR38_cds_3010

111. Phosphatidylglycerol phosphate phosphatase (periplasm, n-C14:0) (PGPP120pp), EC 3.1.3.27
   H2O + Phosphatidylglycerophosphate (didodecanoyl, n-C12:0) => Phosphatidylglycerol (didodecanoyl, n-C12:0) + Phosphate  (periplasm)
   Genes: ECOR38_cds_2462 or ECOR38_cds_2604

112. Phosphatidylglycerol phosphate phosphatase (periplasm, n-C14:0) (PGPP140pp)
   H2O + Phosphatidylglycerophosphate (ditetradecanoyl, n-C14:0) => Phosphatidylglycerol (ditetradecanoyl, n-C14:0) + Phosphate  (periplasm)
   Genes: ECOR38_cds_2462 or ECOR38_cds_2604

113. Phosphatidylglycerol phosphate phosphatase (periplasm, n-C14:1) (PGPP141pp)
   H2O + Phosphatidylglycerophosphate (ditetradec-7-enoyl, n-C14:1) => Phosphatidylglycerol (ditetradec-7-enoyl, n-C14:1) + Phosphate  (periplasm)
   Genes: ECOR38_cds_2462 or ECOR38_cds_2604

114. Phosphatidylglycerol phosphate phosphatase (periplasm, n-C16:0) (PGPP160pp), EC 3.1.3.27
   H2O + Phosphatidylglycerophosphate (dihexadecanoyl, n-C16:0) => Phosphatidylglycerol (dihexadecanoyl, n-C16:0) + Phosphate  (periplasm)
   Genes: ECOR38_cds_2462 or ECOR38_cds_2604

115. Phosphatidylglycerol phosphate phosphatase (periplasm, n-C16:1) (PGPP161pp), EC 3.1.3.27
   H2O + Phosphatidylglycerophosphate (dihexadec-9-enoyl, n-C16:1) => Phosphatidylglycerol (dihexadec-9-enoyl, n-C16:1) + Phosphate  (periplasm)
   Genes: ECOR38_cds_2462 or ECOR38_cds_2604

116. Phosphatidylglycerol phosphate phosphatase (periplasm, n-C18:0) (PGPP180pp), EC 3.1.3.27
   H2O + Phosphatidylglycerophosphate (dioctadecanoyl, n-C18:0) => Phosphatidylglycerol (dioctadecanoyl, n-C18:0) + Phosphate  (periplasm)
   Genes: ECOR38_cds_2462 or ECOR38_cds_2604

117. Phosphatidylglycerol phosphate phosphatase (periplasm, n-C18:1) (PGPP181pp), EC 3.1.3.27
   H2O + Phosphatidylglycerophosphate (dioctadec-11-enoyl, n-C18:1) => Phosphatidylglycerol (dioctadec-11-enoyl, n-C18:1) + Phosphate  (periplasm)
   Genes: ECOR38_cds_2462 or ECOR38_cds_2604

118. Phospholipase A1 (phosphatidylethanolamine, n-C12:0) (periplasm) (PLIPA1E120pp)
   H2O + Phosphatidylethanolamine (didodecanoyl, n-C12:0) => 2-Acyl-sn-glycero-3-phosphoethanolamine (n-C12:0) + Dodecanoate (n-C12:0) + H+  (periplasm)
   Genes: ECOR38_cds_3006

119. Phospholipase A1 (phosphatidylethanolamine, n-C14:0) (periplasm) (PLIPA1E140pp)
   H2O + Phosphatidylethanolamine (ditetradecanoyl, n-C14:0) => 2-Acyl-sn-glycero-3-phosphoethanolamine (n-C14:0) + H+ + Tetradecanoate (n-C14:0)  (periplasm)
   Genes: ECOR38_cds_3006

120. Phospholipase A1 (phosphatidylethanolamine, n-C14:1) (periplasm) (PLIPA1E141pp)
   H2O + Phosphatidylethanolamine (ditetradec-7-enoyl, n-C14:1) => 2-Acyl-sn-glycero-3-phosphoethanolamine (n-C14:1) + H+ + Tetradecenoate (n-C14:1)  (periplasm)
   Genes: ECOR38_cds_3006

121. Phospholipase A1 (phosphatidylethanolamine, n-C16:0) (periplasm) (PLIPA1E160pp), EC 3.1.1.32
   H2O + Phosphatidylethanolamine (dihexadecanoyl, n-C16:0) => 2-Acyl-sn-glycero-3-phosphoethanolamine (n-C16:0) + H+ + Hexadecanoate (n-C16:0)  (periplasm)
   Genes: ECOR38_cds_3006

122. Phospholipase A1 (phosphatidylethanolamine, n-C16:1) (periplasm) (PLIPA1E161pp)
   H2O + Phosphatidylethanolamine (dihexadec-9enoyl, n-C16:1) => 2-Acyl-sn-glycero-3-phosphoethanolamine (n-C16:1) + H+ + Hexadecenoate (n-C16:1)  (periplasm)
   Genes: ECOR38_cds_3006

123. Phospholipase A1 (phosphatidylethanolamine, n-C18:0) (periplasm) (PLIPA1E180pp), EC 3.1.1.32
   H2O + Phosphatidylethanolamine (dioctadecanoyl, n-C18:0) => 2-Acyl-sn-glycero-3-phosphoethanolamine (n-C18:0) + H+ + Octadecanoate (n-C18:0)  (periplasm)
   Genes: ECOR38_cds_3006

124. Phospholipase A1 (phosphatidylethanolamine, n-C18:1) (periplasm) (PLIPA1E181pp)
   H2O + Phosphatidylethanolamine (dioctadec-11-enoyl, n-C18:1) => 2-Acyl-sn-glycero-3-phosphoethanolamine (n-C18:1) + H+ + Octadecenoate (n-C18:1)  (periplasm)
   Genes: ECOR38_cds_3006

125. CDP-Diacylglycerol pyrophostatase (n-C14:0) (CDAPPA140), EC 3.6.1.26
   CDP-1,2-ditetradecanoylglycerol + H2O => CMP + 2 H+ + 1,2-ditetradecanoyl-sn-glycerol 3-phosphate  (cytosol)
   Genes: ECOR38_cds_2117

126. CDP-diacylglycerol synthetase (n-C14:0) (DASYN140), EC 2.7.7.41
   CTP + H+ + 1,2-ditetradecanoyl-sn-glycerol 3-phosphate => CDP-1,2-ditetradecanoylglycerol + Diphosphate  (cytosol)
   Genes: ECOR38_cds_3117 or ECOR38_cds_3288

127. Phosphatidate phosphatase (n-C14:0) (PAPA140)
   H2O + 1,2-ditetradecanoyl-sn-glycerol 3-phosphate => 1,2-Diacyl-sn-glycerol (ditetradecanoyl, n-C14:0) + Phosphate  (cytosol)
   Genes: ECOR38_cds_2462

128. Diacylglycerol kinase (n-C14:0) (DAGK140)
   1,2-Diacyl-sn-glycerol (ditetradecanoyl, n-C14:0) + ATP => ADP + H+ + 1,2-ditetradecanoyl-sn-glycerol 3-phosphate  (cytosol)
   Genes: ECOR38_cds_1724

129. CDP-Diacylglycerol pyrophostatase (n-C16:0) (CDAPPA160), EC 3.6.1.26
   CDP-1,2-dihexadecanoylglycerol + H2O => CMP + 2 H+ + 1,2-dihexadecanoyl-sn-glycerol 3-phosphate  (cytosol)
   Genes: ECOR38_cds_2117

130. CDP-diacylglycerol synthetase (n-C16:0) (DASYN160), EC 2.7.7.41
   CTP + H+ + 1,2-dihexadecanoyl-sn-glycerol 3-phosphate => CDP-1,2-dihexadecanoylglycerol + Diphosphate  (cytosol)
   Genes: ECOR38_cds_3117 or ECOR38_cds_3288

131. Phosphatidate phosphatase (n-C16:0) (PAPA160), EC 3.1.3.4
   H2O + 1,2-dihexadecanoyl-sn-glycerol 3-phosphate => 1,2-Diacyl-sn-glycerol (dihexadecanoyl, n-C16:0) + Phosphate  (cytosol)
   Genes: ECOR38_cds_2462

132. Diacylglycerol kinase (n-C16:0) (DAGK160), EC 2.7.1.107
   1,2-Diacyl-sn-glycerol (dihexadecanoyl, n-C16:0) + ATP => ADP + H+ + 1,2-dihexadecanoyl-sn-glycerol 3-phosphate  (cytosol)
   Genes: ECOR38_cds_1724 or ECOR38_cds_3231

133. CDP-Diacylglycerol pyrophostatase (n-C18:0) (CDAPPA180), EC 3.6.1.26
   CDP-1,2-dioctadecanoylglycerol + H2O => CMP + 2 H+ + 1,2-dioctadecanoyl-sn-glycerol 3-phosphate  (cytosol)
   Genes: ECOR38_cds_2117

134. CDP-diacylglycerol synthetase (n-C18:0) (DASYN180), EC 2.7.7.41
   CTP + H+ + 1,2-dioctadecanoyl-sn-glycerol 3-phosphate => CDP-1,2-dioctadecanoylglycerol + Diphosphate  (cytosol)
   Genes: ECOR38_cds_3117 or ECOR38_cds_3288

135. Phosphatidate phosphatase (n-C18:0) (PAPA180)
   H2O + 1,2-dioctadecanoyl-sn-glycerol 3-phosphate => 1,2-Diacyl-sn-glycerol (dioctadecanoyl, n-C18:0) + Phosphate  (cytosol)
   Genes: ECOR38_cds_2462

136. Diacylglycerol kinase (n-C18:0) (DAGK180)
   1,2-Diacyl-sn-glycerol (dioctadecanoyl, n-C18:0) + ATP => ADP + H+ + 1,2-dioctadecanoyl-sn-glycerol 3-phosphate  (cytosol)
   Genes: ECOR38_cds_1724

137. CDP-Diacylglycerol pyrophostatase (n-C18:1) (CDAPPA181), EC 3.6.1.26
   CDP-1,2-dioctadec-11-enoylglycerol + H2O => CMP + 2 H+ + 1,2-dioctadec-11-enoyl-sn-glycerol 3-phosphate  (cytosol)
   Genes: ECOR38_cds_2117

138. CDP-diacylglycerol synthetase (n-C18:1) (DASYN181), EC 2.7.7.41
   CTP + H+ + 1,2-dioctadec-11-enoyl-sn-glycerol 3-phosphate => CDP-1,2-dioctadec-11-enoylglycerol + Diphosphate  (cytosol)
   Genes: ECOR38_cds_3117 or ECOR38_cds_3288

139. Phosphatidate phosphatase (n-C18:1) (PAPA181)
   H2O + 1,2-dioctadec-11-enoyl-sn-glycerol 3-phosphate => 1,2-Diacyl-sn-glycerol (dioctadec-11-enoyl, n-C18:1) + Phosphate  (cytosol)
   Genes: ECOR38_cds_2462

140. Diacylglycerol kinase (n-C18:1) (DAGK181)
   1,2-Diacyl-sn-glycerol (dioctadec-11-enoyl, n-C18:1) + ATP => ADP + H+ + 1,2-dioctadec-11-enoyl-sn-glycerol 3-phosphate  (cytosol)
   Genes: ECOR38_cds_1724